One subsystem of 762948.4 (emmamglass/ProbioticsAndWomensHealth), a genome-scale metabolic model of Rothia dentocariosa ATCC 17931: 3 reactions and 4 genes.
The model file names no subsystems; reactions are grouped by the subsystem or pathway that their identifiers have in BiGG, VMH, KEGG or MetaCyc, so a group may be only a fragment of its pathway.
Gene identifiers with a prefix, such as raj:RA11412_1128, appear to be sequence matches in KEGG and can belong to other species.

1. Dtdp-4-Dehydrorhamnose Reductase, EC 1.1.1.133
   dTDP-4-oxo-L-rhamnose + NADPH + H+ <=> dTDP-rhamnose + NADP  (cytosol)
   Genes: raj:RA11412_1128

2. Dttp:Alpha-D-Glucose-1-Phosphate Thymidylyltransferase, EC 2.7.7.24
   Glucose-1-phosphate + TTP <=> PPi + dTDPglucose  (cytosol)
   Genes: xyl:ET495_09035 or rdn:HMPREF0733_11435

3. Dtdp-Glucose 4,6-Dehydratase, EC 4.2.1.46
   dTDPglucose => dTDP-4-oxo-6-deoxy-D-glucose + H2O  (cytosol)
   Genes: rdn:HMPREF0733_11436

Subsystem: Streptomycin biosynthesis